203275.8 (emmamglass/ProbioticsAndWomensHealth): Exchange and demand reactions
Organism: Tannerella forsythia 92A2
49 reactions.

Boundary reactions, extracellular, both ways: Riboflavin; L-Tryptophan; Tetrathionate; Oxaloacetate; Guanosine; Cl-; D-Fructose; L-Leucine; L-Phenylalanine; L-Methionine; Ca2+; Citrulline; 2-Oxoglutarate; L-Histidine; Thiamin; Phosphate; L-Tyrosine; Mn2+; Adenosine; Folate; L-Proline; Pyridoxol; PAN; Mg; Fe2+; Co2+; L-Threonine; BIOT; K+; L-Alanine; L-Valine; Na+; H2O; H+; Sulfite; methymenaquinol 7; Glucose-1-phosphate; L-Arginine; L-Asparagine; L-Aspartate; L-Cysteine; L-Glutamine; L-Glutamate; Glycine; L-Isoleucine; L-Lysine; L-Serine; D-Glucose.

Boundary reactions, cytosol, leaves the system: Biomass.